LPlantarum (Anna-cell/mimeco): guanosine nucleotides degradation II
Organism: an organism or community that the file does not name
27 reactions and 2 genes.

1. Adenosine 5'-monophosphate phosphohydrolase (rxn00132_c0), EC 3.1.3.5
   H2O + AMP → Phosphate + Adenosine  (cytosol)
   Genes: WP_022638412.1

2. Adenosine ribohydrolase (rxn00927_c0), EC 3.2.2.7
   H2O + Adenosine → Adenine + D-Ribose  (cytosol)
   Genes: WP_003646441.1

3. Xanthosine ribohydrolase (rxn01545_c0), EC 3.2.2.1
   H2O + Xanthosine ⇌ D-Ribose + XAN  (cytosol)
   Genes: WP_003646441.1

4. N-D-ribosylpurine ribohydrolase (rxn01683_c0), EC 3.2.2.1
   H2O + Nebularine ⇌ D-Ribose + Purine  (cytosol)
   Genes: WP_003646441.1

5. N-D-ribosylpurine ribohydrolase (rxn15319_c0), EC 3.2.2.1
   H2O + Nebularine ⇌ Purine + beta-D-Ribofuranose  (cytosol)
   Genes: WP_003646441.1

6. Adenosine ribohydrolase (rxn15162_c0), EC 3.2.2.7
   H2O + Adenosine ⇌ Adenine + beta-D-Ribofuranose  (cytosol)
   Genes: WP_003646441.1

7. Guanosine ribohydrolase (rxn15229_c0), EC 3.2.2.1
   H2O + Guanosine ⇌ Guanine + beta-D-Ribofuranose  (cytosol)
   Genes: WP_003646441.1

8. Inosine ribohydrolase (rxn15248_c0), EC 3.2.2.2
   H2O + Inosine ⇌ HYXN + beta-D-Ribofuranose  (cytosol)
   Genes: WP_003646441.1

9. Xanthosine ribohydrolase (rxn15307_c0), EC 3.2.2.1
   H2O + Xanthosine ⇌ XAN + beta-D-Ribofuranose  (cytosol)
   Genes: WP_003646441.1

10. Cytidine-5'-monophosphate phosphohydrolase (rxn00363_c0), EC 3.1.3.5
   H2O + CMP → Phosphate + Cytidine  (cytosol)
   Genes: WP_022638412.1

11. Uridine 5'-monophosphate phosphohydrolase (rxn00708_c0), EC 3.1.3.5
   H2O + UMP → Phosphate + Uridine  (cytosol)
   Genes: WP_022638412.1

12. Inosine 5'-monophosphate phosphohydrolase (rxn00831_c0), EC 3.1.3.5
   H2O + IMP → Phosphate + Inosine  (cytosol)
   Genes: WP_022638412.1

13. Inosine ribohydrolase (rxn01299_c0), EC 3.2.2.2
   H2O + Inosine → D-Ribose + HYXN  (cytosol)
   Genes: WP_003646441.1

14. Guanosine 5'-monophosphate phosphohydrolase (rxn00913_c0), EC 3.1.3.5
   H2O + GMP → Phosphate + Guanosine  (cytosol)
   Genes: WP_022638412.1

15. Guanosine ribohydrolase (rxn01226_c0), EC 3.2.2.1
   H2O + Guanosine → D-Ribose + Guanine  (cytosol)
   Genes: WP_003646441.1

16. Thymidylate 5'-phosphohydrolase (rxn01145_c0), EC 3.1.3.5
   H2O + dTMP → Phosphate + Thymidine  (cytosol)
   Genes: WP_022638412.1

17. 2'-Deoxycytidine 5'-monophosphate phosphohydrolase (rxn01218_c0), EC 3.1.3.5
   H2O + dCMP → Phosphate + Deoxycytidine  (cytosol)
   Genes: WP_022638412.1

18. 2'-Deoxyguanosine 5'-monophosphate phosphohydrolase (rxn01445_c0), EC 3.1.3.5
   H2O + dGMP → Phosphate + Deoxyguanosine  (cytosol)
   Genes: WP_022638412.1

19. 2'-Deoxyadenosine 5'-monophosphate phosphohydrolase (rxn01507_c0), EC 3.1.3.5
   H2O + dAMP → Phosphate + Deoxyadenosine  (cytosol)
   Genes: WP_022638412.1

20. 2'-Deoxyuridine 5'-monophosphate phosphohydrolase (rxn01521_c0), EC 3.1.3.5
   H2O + dUMP → Phosphate + Deoxyuridine  (cytosol)
   Genes: WP_022638412.1

21. Nicotinamide ribonucleotide phosphohydrolase (rxn01670_c0), EC 3.1.3.5
   H2O + Nicotinamide ribonucleotide → Phosphate + N-Ribosylnicotinamide  (cytosol)
   Genes: WP_022638412.1

22. N-Ribosylnicotinamide ribohydrolase (rxn00942_c0), EC 3.2.2.1
   H2O + N-Ribosylnicotinamide → H+ + D-Ribose + Nicotinamide  (cytosol)
   Genes: WP_003646441.1

23. N-ribosylnicotinamide ribohydrolase (rxn15165_c0), EC 3.2.2.1
   H2O + N-Ribosylnicotinamide → H+ + Nicotinamide + beta-D-Ribofuranose  (cytosol)
   Genes: WP_003646441.1

24. Xanthosine 5'-phosphate phosphohydrolase (rxn01961_c0), EC 3.1.3.5
   H2O + XMP → Phosphate + Xanthosine  (cytosol)
   Genes: WP_022638412.1

25. Nicotinate D-ribonucleotide phosphohydrolase (rxn02400_c0), EC 3.1.3.5
   H2O + Nicotinate ribonucleotide → Phosphate + Nicotinate D-ribonucleoside  (cytosol)
   Genes: WP_022638412.1

26. 5'-ribonucleotide phosphohydrolase (rxn05050_c0), EC 3.1.3.5
   H2O + 5'-Ribonucleotide → Phosphate + H+ + Ribonucleoside  (cytosol)
   Genes: WP_022638412.1

27. 5'-nucleotidase (dIMP) (rxn09010_c0), EC 3.1.3.5
   H2O + dIMP → Phosphate + Deoxyinosine  (cytosol)
   Genes: WP_022638412.1

Genes: WP_022638412.1, WP_003646441.1